Glycerophospholipid metabolism in an organism that the file does not name
Subsystem of Published model iVS941_fixed, a genome-scale metabolic model of an organism that the file does not name. It holds 1 reaction.
The model file names no subsystems; reactions are grouped by the subsystem or pathway that their identifiers have in BiGG, VMH, KEGG or MetaCyc, so a group may be only a fragment of its pathway.

1. S-Adenosyl-L-methionine phosphatidylethanolamine N-methyltransferase (R02056)
   Phosphatidylethanolamine + S-Adenosyl-L-methionine ⇌ Phosphatidyl-N-methylethanolamine + S-Adenosyl-L-homocysteine  (cytoplasm)